One subsystem of 382_genome (pavan-kumar-s/community_modelling), a genome-scale metabolic model of an organism or community that the file does not name: 5 reactions and 1 gene.

1. S-Adenosyl-L-methionine:uroporphyrin-III C-methyltransferase, EC 2.1.1.107
   2 S-Adenosyl-L-methionine + UroporphyrinogenIII ⇌ H+ + 2 S-Adenosyl-homocysteine + Precorrin 2  (cytosol)
   Genes: NODE_1_2042208_2043578

2. S-adenosyl-L-methionine:uroporphyrinogen-III C-methyltransferase, EC 2.1.1.107
   S-Adenosyl-L-methionine + UroporphyrinogenIII ⇌ H+ + S-Adenosyl-homocysteine + Precorrin 1  (cytosol)
   Genes: NODE_1_2042208_2043578

3. S-adenosyl-L-methionine:precorrin-1 C-methyltransferase, EC 2.1.1.107
   S-Adenosyl-L-methionine + Precorrin 1 ⇌ S-Adenosyl-homocysteine + Precorrin 2  (cytosol)
   Genes: NODE_1_2042208_2043578

4. S-Adenosyl-L-methionine:uroporphyrin-III C-methyltransferase, EC 1.3.1.76
   NAD + Precorrin 2 → 2 H+ + NADH + Sirohydrochlorin  (cytosol)
   Genes: NODE_1_2042208_2043578

5. S-Adenosyl-L-methionine:uroporphyrin-III C-methyltransferase, EC 4.99.1.4
   Fe2+ + Sirohydrochlorin → 2 H+ + Siroheme  (cytosol)
   Genes: NODE_1_2042208_2043578

Subsystem: siroheme biosynthesis